Organism: Bacteroides pyogenes DSM 20611 = JCM 6294
Category: Metabolite Pathway / Metabolic
Propagated by homology from SMP0000851

## Summary
E. coli lipid A is synthesized on the cytoplasmic surface of the inner membrane. Starting with either the fructose 6-phosphate produced by glycolysis and pyruvate dehydrogenase or obtained from the interaction with D-fructose interacting with a mannose PTS permease. Fructose 6-phosphate interacts with L-glutamine through a D-fructose-6-phosphate aminotransferase resulting into a L-glutamic acid and a glucosamine 6-phosphate. The latter compound is isomerized through a phosphoglucosamine mutase resulting a glucosamine 1-phosphate. This compound is acetylated, interacting with acetyl-CoA through a bifunctional protein glmU resulting in a Coenzyme A, hydrogen ion and N-acetyl-glucosamine 1-phosphate. The latter interacts with UTP and hydrogen ion through the bifunctional protein glmU resulting in a pyrophosphate and a UDP-N-acetylglucosamine. UDP-N-acetylglucosamine iinteracts with (3R)-3-hydroxymyristoyl-[acp] through an UDP-N-acetylglucosamine acyltransferase resulting in a holo-[acp] and a UDP-3-O[(3R)-3-hydroxymyristoyl]-N-acetyl-alpha-D-glucosamine. The latter continues and reacts with water through UDP-3-O-acyl-N-acetylglucosamine deacetylase resulting in an acetic acid and UDP-3-O-(3-hydroxymyristoyl)-α-D-glucosamine. The latter compound interacts with (3R)-3-hydroxymyristoyl-[acp] through UDP-3-O-(R-3-hydroxymyristoyl)-glucosamine N-acyltransferase releasing a hydrogen ion, a holo-acp and UDP-2-N,3-O-bis[(3R)-3-hydroxytetradecanoyl]-α-D-glucosamine. The latter compound is hydrolase by interacting with water and a UDP-2,3-diacylglucosamine hydrolase resulting in UMP, hydrogen ion and 2,3-bis[(3R)-3-hydroxymyristoyl]-α-D-glucosaminyl 1-phosphate. The latter interacts with a UDP-2-N,3-O-bis[(3R)-3-hydroxytetradecanoyl]-α-D-glucosamine through a lipid A disaccharide synthase resulting in a release of UDP, hydrogen ion and a lipid A disaccharide. The lipid A disaccharide is phosphorylated by an ATP mediated tetraacyldisaccharide 4'-kinase resulting in the release of hydrogen ion and lipid IVA. A D-ribulose 5-phosphate is isomerized with D-arabinose 5-phosphate isomerase 2 resulting in a D-arabinose 5-phosphate. D-arabinose 5-phosphate interacts with water and phosphoenolpyruvic acid through a 3-deoxy-D-manno-octulosonate 8-phosphate synthase resulting in the release of phosphate and 3-deoxy-D-manno-octulosonate 8-phosphate. This compound interacts with water through a 3-deoxy-D-manno-octulosonate 8-phosphate phosphatase thus releasing a phosphate and a 3-deoxy-D-manno-octulosonate. The latter compound interacts with CTP through a 3-deoxy-D-manno-octulosonate cytidylyltransferase resulting in a pyrophosphate and CMP-3-deoxy-α-D-manno-octulosonate. CMP-3-deoxy-α-D-manno-octulosonate and lipid IVA interact with each other through a KDO transferase resulting in CMP, hydrogen ion and alpha-Kdo-(2-->6)-lipid IVA. The latter compound reacts with CMP-3-deoxy-α-D-manno-octulosonate through a KDO transferase resulting in a CMP, hydrogen ion, and a a-Kdo-(2->4)-a-Kdo-(2->6)-lipid IVA. The latter compound can either react with a palmitoleoyl-acp through a palmitoleoyl acyltransferase resulting in the release of a holo-acyl carriere protein and a Kdo2-palmitoleoyl-lipid IVa which in turn reacts with a myristoyl-acp through a myristoyl-acp dependent acyltransferase resulting in a release of a holo-acp and a Kdo2-lipid A, cold adapted, or it can interact with a dodecanoyl-[acp] lauroyl acyltransferase resulting in a holo-[acp] and a (KDO)2-(lauroyl)-lipid IVA. The latter compound reacts with a myristoyl-[acp] through a myristoyl-acyl carrier protein (ACP)-dependent acyltransferase resulting in a holo-[acp], (KDO)2-lipid A. The latter compound reacts with ADP-L-glycero-beta-D-manno-heptose through ADP-heptose:LPS heptosyltransferase I resulting hydrogen ion, ADP, heptosyl-KDO2-lipid A. The latter compound interacts with ADP-L-glycero-beta-D-manno-heptose through ADP-heptose:LPS heptosyltransferase II resulting in ADP, hydrogen ion and (heptosyl)2-Kdo2-lipid A. The latter compound UDP-glucose interacts with (heptosyl)2-Kdo2-lipid A resulting in UDP, hydrogen ion and glucosyl-(heptosyl)2-Kdo2-lipid A. Glucosyl-(heptosyl)2-Kdo2-lipid A (Escherichia coli) is phosphorylated through an ATP-mediated lipopolysaccharide core heptose (I) kinase resulting in ADP, hydrogen ion and glucosyl-(heptosyl)2-Kdo2-lipid A-phosphate. The latter compound interacts with ADP-L-glycero-beta-D-manno-heptose through a lipopolysaccharide core heptosyl transferase III resulting in ADP, hydrogen ion, and glucosyl-(heptosyl)3-Kdo2-lipid A-phosphate. The latter compound is phosphorylated through an ATP-driven lipopolysaccharide core heptose (II) kinase resulting in ADP, hydrogen ion and glucosyl-(heptosyl)3-Kdo2-lipid A-bisphosphate. The latter compound interacts with UDP-alpha-D-galactose through a UDP-D-galactose:(glucosyl)lipopolysaccharide-1,6-D-galactosyltransferase resulting in a UDP, a hydrogen ion and a galactosyl-glucosyl-(heptosyl)3-Kdo2-lipid A-bisphosphate. The latter compound interacts with UDP-glucose through a (glucosyl)LPS α-1,3-glucosyltransferase resulting in a hydrogen ion, a UDP and galactosyl-(glucosyl)2-(heptosyl)3-Kdo2-lipid A-bisphosphate. This compound then interacts with UDP-glucose through a UDP-glucose:(glucosyl)LPS α-1,2-glucosyltransferase resulting in UDP, a hydrogen ion and galactosyl-(glucosyl)3-(heptosyl)3-Kdo2-lipid A-bisphosphate. This compound then interacts with ADP-L-glycero-beta-D-manno-heptose through a lipopolysaccharide core biosynthesis; heptosyl transferase IV; probably hexose transferase resulting in a Lipid A-core. A lipid A-core is then exported into the periplasmic space by a lipopolysaccharide ABC transporter. The lipid A-core is then flipped to the outer surface of the inner membrane by the ATP-binding cassette (ABC) transporter, MsbA. An additional integral membrane protein, YhjD, has recently been implicated in LPS export across the IM. The smallest LPS derivative that supports viability in E. coli is lipid IVA. However, it requires mutations in either MsbA or YhjD, to suppress the normally lethal consequence of an incomplete lipid A . Recent studies with deletion mutants implicate the periplasmic protein LptA, the cytosolic protein LptB, and the IM proteins LptC, LptF, and LptG in the subsequent transport of nascent LPS to the outer membrane (OM), where the LptD/LptE complex flips LPS to the outer surface.

Pathway: Lipopolysaccharide Biosynthesis (SMP0404885)